Alanine and aspartate metabolism in Salmonella enterica subsp enterica serovar Newport str SL317
Subsystem of AGORA2 Salmonella enterica subsp enterica serovar Newport str SL317, a genome-scale metabolic model of Salmonella enterica subsp enterica serovar Newport str SL317, version 2.01. It holds 12 reactions and 18 genes.

1. Alanine Racemase, EC 5.1.1.1
   L-alanine <-> D-alanine  (cytosol)
   Genes: 454168.5.234.peg or 454168.5.3879.peg

2. D-alanine--D-alanine ligase (EC 6.3.2.4)
   2 D-alanine + ATP -> ADP + D-Alanyl-D-alanine + H+ + phosphate  (cytosol)

3. D-Amino acid dehydrogenase, EC 1.4.99.1
   D-alanine + FAD + H2O -> FADH2 + Ammonium + Pyruvate  (cytosol)
   Genes: SNSL317_RS09135

4. N-Acetyl-L-Aspartate Amidohydrolase, EC 3.5.1.15
   N-acetyl-L-aspartate(2-) + H2O -> Acetate + L-aspartate  (cytosol)
   Genes: SNSL317_RS11560

5. Argininosuccinate Synthase, EC 6.3.4.5
   L-aspartate + ATP + L-citrulline -> AMP + N(omega)-(L-Arginino)succinate + H+ + Diphosphate  (cytosol)
   Genes: 454168.5.899_23.peg

6. Argininosuccinate Lyase, EC 4.3.2.1
   N(omega)-(L-Arginino)succinate <-> L-arginine + Fumarate  (cytosol)
   Genes: 454168.5.4095_25.peg or 454168.5.4337_26.peg

7. Asparagine Synthase (Glutamine-Hydrolysing), EC 6.3.5.4
   L-aspartate + ATP + L-glutamine + H2O -> AMP + L-asparagine + L-glutamate + H+ + Diphosphate  (cytosol)
   Genes: 454168.5.4591_11.peg

8. L Aspartate ammonia ligase ADP forming
   L-aspartate + ATP + Ammonium <-> ADP + L-asparagine + H+ + phosphate  (cytosol)
   Genes: SNSL317_RS12975

9. L-Asparagine Amidohydrolase / Cyanoamino Acid Metabolism / Nitrogen Metabolism Ec:3.5.1.1 Ec:3.5.1.38
   L-asparagine + H2O -> L-aspartate + Ammonium  (cytosol)
   Genes: 454168.5.1085_15.peg or 454168.5.2306_15.peg or 454168.5.763_16.peg

10. asparagine synthetase, EC 6.3.1.1
   L-aspartate + ATP + Ammonium -> AMP + L-asparagine + H+ + Diphosphate  (cytosol)
   Genes: 454168.5.2018.peg

11. L-aspartase, EC 4.3.1.1
   L-aspartate -> Fumarate + Ammonium  (cytosol)
   Genes: SNSL317_RS25980 or WP_000069440.1

12. Aspartate Transaminase, EC 2.6.1.1
   2-Oxoglutarate + L-aspartate <-> L-glutamate + Oxaloacetate  (cytosol)
   Genes: 454168.5.1409.peg or 454168.5.3587.peg or 454168.5.492.peg